NAD metabolism in Erysipelotrichaceae nov ERR1022333
Subsystem of AGORA2 Erysipelotrichaceae nov ERR1022333, a genome-scale metabolic model of Erysipelotrichaceae nov ERR1022333, version 2.01. It holds 13 reactions and 8 genes.

1. L-aspartate:nad[c]P+ oxidoreductase (deaminating), EC 1.4.1.21
   L-aspartate + NADP+ => 2 H+ + Iminoaspartate + NADPH  (cytosol)

2. quinolinate synthase, EC 4.1.99.-
   Dihydroxyacetone phosphate + Iminoaspartate => 2 H2O + phosphate + quinolinate(2-)  (cytosol)
   Genes: ERR1022333.contigs.RAST.CDS.1667

3. Nicotinate-Nucleotide Diphosphorylase (Carboxylating), EC 2.4.2.19
   2 H+ + 5-Phospho-alpha-D-ribose 1-diphosphate + quinolinate(2-) => CO2 + Nicotinate D-ribonucleotide + Diphosphate  (cytosol)
   Genes: ERR1022333.contigs.RAST.CDS.1666

4. Nicotinate-Nucleotide Adenylyltransferase, EC 2.7.7.1, 2.7.7.18
   ATP + H+ + Nicotinate D-ribonucleotide => Deamino-NAD+ + Diphosphate  (cytosol)
   Genes: ERR1022333.contigs.RAST.CDS.2633

5. NAD synthase (nh3), EC 6.3.1.5, 6.3.5.1
   ATP + Deamino-NAD+ + Ammonium => AMP + H+ + NAD+ + Diphosphate  (cytosol)
   Genes: ERR1022333.contigs.RAST.CDS.2837

6. NAD Synthase (Glutamine-Hydrolysing), EC 6.3.5.1
   ATP + Deamino-NAD+ + L-glutamine + H2O => AMP + L-glutamate + H+ + NAD+ + Diphosphate  (cytosol)
   Genes: ERR1022333.contigs.RAST.CDS.2837

7. Nicotinate-nucleotide dimethylbenzimidazole phosphoribosyltransferase, EC 2.4.2.21
   5,6-Dimethylbenzimidazole + Nicotinate D-ribonucleotide => N1-(5-Phospho-alpha-D-ribosyl)-5,6-dimethylbenzimidazole + H+ + Nicotinate  (cytosol)

8. NAPRTase, EC 2.4.2.11
   H+ + Nicotinate + 5-Phospho-alpha-D-ribose 1-diphosphate => Nicotinate D-ribonucleotide + Diphosphate  (cytosol)
   Genes: ERR1022333.contigs.RAST.CDS.2035

9. nucleotide phosphatase, EC 2.4.2.1
   H+ + Nicotinate + alpha-D-Ribose 1-phosphate <=> Nicotinate D-ribonucleoside + phosphate  (cytosol)
   Genes: ERR1022333.contigs.RAST.CDS.279

10. NAD Kinase, EC 2.7.1.23
   ATP + NAD+ => ADP + H+ + NADP+  (cytosol)
   Genes: ERR1022333.contigs.RAST.CDS.1493

11. NAD kinase (dTTP), EC 2.7.1.23
   dTTP + NAD+ => dTDP + H+ + NADP+  (cytosol)
   Genes: ERR1022333.contigs.RAST.CDS.1493

12. Purine-Nucleoside Phosphorylase, EC 2.4.2.-, 2.4.2.1
   phosphate + N-Ribosylnicotinamide <=> H+ + Nicotinamide + alpha-D-Ribose 1-phosphate  (cytosol)
   Genes: ERR1022333.contigs.RAST.CDS.279

13. nicotinamidase, EC 3.5.1.19
   H2O + Nicotinamide => Nicotinate + Ammonium  (cytosol)
   Genes: ERR1022333.contigs.RAST.CDS.2660